1382921.3 (emmamglass/PATHGENN): Taurine and hypotaurine metabolism
Organism: Helicobacter pylori oki112
3 reactions and 8 genes.
The model file names no subsystems; reactions are grouped by the subsystem or pathway that their identifiers have in BiGG, VMH, KEGG or MetaCyc, so a group may be only a fragment of its pathway.
Gene identifiers with a prefix, such as hpa:HPAG1_0885, appear to be sequence matches in KEGG and can belong to other species.

1. Acetyl-Coa:Phosphate Acetyltransferase, EC 2.3.1.8
   Phosphate + Acetyl-CoA ⇌ Acetylphosphate + CoA  (cytosol)
   Genes: hpa:HPAG1_0885 or hpa:HPAG1_0886 or hpp:HPP12_0903 or hpyo:HPOK113_0911 or hpyl:HPOK310_0857

2. Acetate Kinase (Ec:2.7.2.1), EC 2.7.2.15
   Acetate + ATP ⇌ ADP + Acetylphosphate  (cytosol)
   Genes: hpyo:HPOK113_0910 or hpy:HP0903m

3. (5-L-Glutamyl)-Peptide:Taurine 5-Glutamyltransferase, EC 2.3.2.2
   Taurine + (5-L-Glutamyl)-peptide ⇌ 5-Glutamyl-taurine + Peptide  (cytosol)
   Genes: hpyb:HPOKI102_05895